Organism: Homo sapiens
Category: Metabolite Pathway / Metabolic

Summary:
A triglyceride (TG, triacylglycerol, TAG, or triacylglyceride) is an ester derived from glycerol and three fatty acids. Triglycerides are the main constituents of body fat in humans and other animals, as well as vegetable fat. They are also present in the blood to enable the bidirectional transference of adipose fat and blood glucose from the liver, and are a major component of human skin oils. (Wikipedia) De novo biosynthesis of triglycerides is also known as the phosphatidic acid pathway, and it is mainly associated with the liver and adipose tissue. All membrane-localized enzymes are coloured dark green in the image. First, dihydroxyacetone phosphate (or glycerone phosphate) from glycolysis is used by the cytosolic enzyme glycerol-3-phosphate dehydrogenase [NAD(+)] to synthesize sn-glycerol 3-phosphate. Second, the mitochondrial outer membrane enzyme glycerol-3-phosphate acyltransferase esterifies an acyl-group to the sn-1 position of sn-glycerol 3-phosphate to form 1-acyl-sn-glycerol 3-phosphate (lysophosphatidic acid or LPA). The next three steps are localized to the endoplasmic reticulum membrane. The enzyme 1-acyl-sn-glycerol-3-phosphate acyltransferase converts LPA into phosphatidic acid (1,2-diacyl-sn-glycerol 3-phosphate) by esterifying an acyl-group to the sn-2 position of the glycerol backbone. Next, magnesium-dependent phosphatidate phosphatase catalyzes the conversion of phosphatidic acid into diacylglycerol. Last, the enzyme diacylglycerol O-acyltransferase synthesizes triacylglycerol from diacylglycerol and a fatty acyl-CoA.

Proteins:
Glycerol-3-phosphate acyltransferase 1, mitochondrial (GPAM, Q9HCL2); Glycerol-3-phosphate dehydrogenase [NAD(+)], cytoplasmic (GPD1, P21695); 1-acyl-sn-glycerol-3-phosphate acyltransferase alpha (AGPAT1, Q99943); Diacylglycerol O-acyltransferase 1 (DGAT1, O75907); Phosphatidate phosphatase LPIN1 (LPIN1, Q14693)

Metabolites:
Anteisopentacosanoyl-CoA; Coenzyme A; DG(a-25:0/14:0/0:0); Dihydroxyacetone phosphate; Glycerol 3-phosphate; Hydrogen Ion; Isododecanoyl-CoA; LPA(a-25:0/0:0); NAD; NADH; PA(a-25:0/14:0); Phosphate; TG(a-25:0/14:0/i-12:0); Tetradecanoyl-CoA; Water

Reactions and transport:
1. NADH + Dihydroxyacetone phosphate + Hydrogen Ion => NAD + Glycerol 3-phosphate; catalysed by Glycerol-3-phosphate dehydrogenase [NAD(+)], cytoplasmic (GPD1)
2. Anteisopentacosanoyl-CoA + Glycerol 3-phosphate => Coenzyme A + LPA(a-25:0/0:0); catalysed by Glycerol-3-phosphate acyltransferase 1, mitochondrial (GPAM)
3. LPA(a-25:0/0:0) + Tetradecanoyl-CoA => Coenzyme A + PA(a-25:0/14:0); catalysed by 1-acyl-sn-glycerol-3-phosphate acyltransferase alpha (AGPAT1)
4. Water + PA(a-25:0/14:0) => DG(a-25:0/14:0/0:0) + Phosphate; catalysed by Phosphatidate phosphatase LPIN1 (LPIN1)
5. Isododecanoyl-CoA + DG(a-25:0/14:0/0:0) => Coenzyme A + TG(a-25:0/14:0/i-12:0); catalysed by Diacylglycerol O-acyltransferase 1 (DGAT1)

Linked pathways:
Glycolysis via Dihydroxyacetone phosphate

References:
PMID 18238778, PMID 21873652, PMID 16214399, PMID 8944226, PMID 24549054, PMID 7772607, PMID 14702039, PMID 17974005

Pathway: De Novo Triacylglycerol Biosynthesis TG(a-25:0/14:0/i-12:0) (SMP0038839, PW039743)